ATLASmodel_new (apachecolab/GEM-Generation-Pipeline): Reactions with no subsystem (part 295 of 453)
Organism: an organism or community that the file does not name
133845 reactions.

84187. R81027
   Thymidine + Dihydrostreptomycin 6-phosphate <=> dTMP + Dihydrostreptomycin

84188. R81030
   Thymidine + alpha-D-Glucose 1,6-bisphosphate <=> D-Glucose 6-phosphate + dTMP

84189. R81036
   Thymidine + 2,3-Bisphospho-D-glycerate <=> 3-Phospho-D-glycerate + dTMP

84190. R79753
   3-Phospho-D-glycerate + N-Acetyl-O-demethylpuromycin <=> D-Glycerate + N-Acetyl-O-demethylpuromycin-5'-phosphate

84191. R79754
   3-Phospho-D-glycerate + 4-Hydroxy-L-threonine <=> D-Glycerate + O-Phospho-4-hydroxy-L-threonine

84192. R79755
   3-Phospho-D-glycerate + Arbutin <=> D-Glycerate + Arbutin 6-phosphate

84193. R79756
   3-Phospho-D-glycerate + 2'-Deoxyinosine 5'-phosphate <=> D-Glycerate + dIDP

84194. R76078
   GMP + 2'-Deoxyinosine 5'-phosphate <=> Guanosine + dIDP

84195. R76183
   GMP + dIDP <=> GTP + Deoxyinosine

84196. R76071
   GMP + Deoxyinosine <=> Guanosine + 2'-Deoxyinosine 5'-phosphate

84197. R75999
   GMP + 2-Deoxy-D-ribose 1-phosphate <=> Guanosine + D-Ribose 1-diphosphate

84198. R76000
   GMP + 2-Deoxy-D-ribose 1-phosphate <=> Guanosine + 2-Deoxy-D-ribose 1,5-bisphosphate

84199. R76290
   GMP + 2-Deoxy-D-ribose 1,5-bisphosphate <=> GDP + 2-Deoxy-D-ribose 1-phosphate

84200. R76530
   Glycolate + 2-Deoxy-D-ribose 1,5-bisphosphate <=> 2-Deoxy-D-ribose 1-phosphate + 2-Phosphoglycolate

84201. R76897
   Diacylglycerol + 2-Deoxy-D-ribose 1,5-bisphosphate <=> Phosphatidate + 2-Deoxy-D-ribose 1-phosphate

84202. R76881
   Diacylglycerol + Adenosine 2',5'-bisphosphate <=> AMP + Phosphatidate

84203. R76882
   Diacylglycerol + Adenosine 2',5'-bisphosphate <=> Phosphatidate + Adenosine 2'-phosphate

84204. R76885
   Diacylglycerol + 5-Fluorodeoxyuridine monophosphate <=> Phosphatidate + 5-Fluorodeoxyuridine

84205. R76911
   Diacylglycerol + Dihydroneopterin phosphate <=> Phosphatidate + 2-Amino-4-hydroxy-6-(D-erythro-1,2,3-trihydroxypropyl)-7,8-dihydropteridine

84206. R76066
   GMP + 2-Amino-4-hydroxy-6-(D-erythro-1,2,3-trihydroxypropyl)-7,8-dihydropteridine <=> Guanosine + Dihydroneopterin phosphate

84207. R76006
   GMP + L-Histidinol <=> Guanosine + L-Histidinol phosphate

84208. R76007
   GMP + L-Rhamnulose <=> Guanosine + L-Fuculose 1-phosphate

84209. R76012
   GMP + Polyprenyl phosphate <=> Geranyl diphosphate + Guanosine

84210. R77365
   5'-Phosphomononucleotide + Polyprenyl phosphate <=> Geranyl diphosphate + Nucleoside

84211. R77938
   3'-Phosphooligonucleotide + Polyprenyl phosphate <=> RNA + Geranyl diphosphate

84212. R80089
   D-Ribulose 5-phosphate + Polyprenyl phosphate <=> Geranyl diphosphate + Ribulose

84213. R80616
   dADP + Geraniol <=> Geranyl diphosphate + Deoxyadenosine

84214. R81291
   dCMP + Polyprenyl phosphate <=> Geranyl diphosphate + Deoxycytidine

84215. R84868
   6-Phospho-D-gluconate + Polyprenyl phosphate <=> D-Gluconic acid + Geranyl diphosphate

84216. R82366
   D-Gluconic acid + 2,3-Bisphospho-D-glycerate <=> 6-Phospho-D-gluconate + 2-Phospho-D-glycerate

84217. R82368
   D-Gluconic acid + Dihydrostreptomycin 3'alpha,6-bisphosphate <=> 6-Phospho-D-gluconate + Dihydrostreptomycin 3'alpha-phosphate

84218. R82371
   D-Gluconic acid + 1D-myo-Inositol 1,3,4,5,6-pentakisphosphate <=> 6-Phospho-D-gluconate + 1D-myo-Inositol 1,3,4,6-tetrakisphosphate

84219. R82372
   D-Gluconic acid + 1D-myo-Inositol 1,3,4,5,6-pentakisphosphate <=> 6-Phospho-D-gluconate + 1D-myo-Inositol 3,4,5,6-tetrakisphosphate

84220. R82373
   D-Gluconic acid + Nicotinamide D-ribonucleotide <=> 6-Phospho-D-gluconate + Nicotinamide-beta-riboside

84221. R81045
   Thymidine + Nicotinamide D-ribonucleotide <=> dTMP + Nicotinamide-beta-riboside

84222. R81317
   dCMP + Nicotinamide-beta-riboside <=> Nicotinamide D-ribonucleotide + Deoxycytidine

84223. R81470
   dCMP + Nicotinamide D-ribonucleotide <=> dCDP + Nicotinamide-beta-riboside

84224. R81688
   L-Sorbose + Nicotinamide D-ribonucleotide <=> Nicotinamide-beta-riboside + Fructose 1-phosphate(pyranose)

84225. R82665
   L-Homoserine + Nicotinamide D-ribonucleotide <=> O-Phospho-L-homoserine + Nicotinamide-beta-riboside

84226. R82864
   N-Acetylneuraminate + Nicotinamide D-ribonucleotide <=> Nicotinamide-beta-riboside + N-Acetylneuraminate 9-phosphate

84227. R83288
   D-Ribulose + Nicotinamide D-ribonucleotide <=> Nicotinamide-beta-riboside + L-Xylulose 1-phosphate

84228. R83565
   Pyridoxine + Nicotinamide D-ribonucleotide <=> Pyridoxine phosphate + Nicotinamide-beta-riboside

84229. R83987
   Sphingosine + Nicotinamide D-ribonucleotide <=> Nicotinamide-beta-riboside + Sphingosine 1-phosphate

84230. R84288
   D-Glucosamine + Nicotinamide D-ribonucleotide <=> D-Glucosamine 6-phosphate + Nicotinamide-beta-riboside

84231. R84488
   Deoxyguanosine + Nicotinamide D-ribonucleotide <=> dGMP + Nicotinamide-beta-riboside

84232. R84688
   Phosphatidylglycerol + Nicotinamide D-ribonucleotide <=> Nicotinamide-beta-riboside + Phosphatidylglycerophosphate

84233. R85014
   all-trans-Undecaprenyl phosphate + Nicotinamide D-ribonucleotide <=> Nicotinamide-beta-riboside + di-trans,poly-cis-Undecaprenyl diphosphate

84234. R85312
   5'-Phosphooligonucleotide + Nicotinamide-beta-riboside <=> Nicotinamide D-ribonucleotide + 5'-Phospho-DNA

84235. R85228
   5'-Phosphooligonucleotide + beta-D-Galactoside <=> 5'-Phospho-DNA + 6-Phospho-beta-D-galactoside

84236. R85229
   5'-Phosphooligonucleotide + Deoxyribonucleotide <=> 5'-Phospho-DNA + Deoxynucleoside diphosphate

84237. R85230
   5'-Phosphooligonucleotide + 3-Dehydro-L-gulonate <=> 5'-Phospho-DNA + 3-Dehydro-L-gulonate 6-phosphate

84238. R81234
   dCMP + 3-Dehydro-L-gulonate <=> Deoxycytidine + 3-Dehydro-L-gulonate 6-phosphate

84239. R81379
   dCMP + 3-Dehydro-L-gulonate 6-phosphate <=> 3-Dehydro-L-gulonate + dCDP

84240. R82601
   L-Homoserine + 3-Dehydro-L-gulonate 6-phosphate <=> 3-Dehydro-L-gulonate + O-Phospho-L-homoserine

84241. R82800
   N-Acetylneuraminate + 3-Dehydro-L-gulonate 6-phosphate <=> 3-Dehydro-L-gulonate + N-Acetylneuraminate 9-phosphate

84242. R79136
   Ethanolamine + N-Acetylneuraminate 9-phosphate <=> N-Acetylneuraminate + Ethanolamine phosphate

84243. R79503
   N-Acylsphingosine + N-Acetylneuraminate 9-phosphate <=> N-Acetylneuraminate + Ceramide 1-phosphate

84244. R79438
   N-Acylsphingosine + Phosphatidylglycerophosphate <=> Phosphatidylglycerol + Ceramide 1-phosphate

84245. R79447
   N-Acylsphingosine + 2-Deoxy-D-ribose 1,5-bisphosphate <=> 2-Deoxy-D-ribose 1-phosphate + Ceramide 1-phosphate

84246. R79448
   N-Acylsphingosine + S-Methyl-5-thio-D-ribose 1-phosphate <=> Ceramide 1-phosphate + 5-Methylthio-D-ribose

84247. R79449
   N-Acylsphingosine + Dihydrostreptomycin 3''-phosphate <=> Dihydrostreptomycin + Ceramide 1-phosphate

84248. R79451
   N-Acylsphingosine + S-Methyl-3-phospho-1-thio-D-glycerate <=> Ceramide 1-phosphate + S-Methyl-1-thio-D-glycerate

84249. R79458
   N-Acylsphingosine + Dihydroneopterin phosphate <=> Ceramide 1-phosphate + 2-Amino-4-hydroxy-6-(D-erythro-1,2,3-trihydroxypropyl)-7,8-dihydropteridine

84250. R79466
   N-Acylsphingosine + 1-Phosphatidyl-D-myo-inositol 4,5-bisphosphate <=> Ceramide 1-phosphate + 1-Phosphatidyl-1D-myo-inositol 3-phosphate

84251. R79468
   N-Acylsphingosine + 2-(alpha-D-Galactosyl)-sn-glycerol 3-phosphate <=> Ceramide 1-phosphate + 2-(beta-D-Glucosyl)-sn-glycerol

84252. R79471
   N-Acylsphingosine + 3'-Deoxydihydrostreptomycin 6,3''-bis-phosphate <=> Ceramide 1-phosphate + 3'-Deoxydihydrostreptomycin 3''-phosphate

84253. R79476
   N-Acylsphingosine + 1-(5'-Phosphoribosyl)-5-amino-4-imidazolecarboxamide <=> Ceramide 1-phosphate + Acadesine

84254. R79478
   N-Acylsphingosine + alpha-D-Galactosyl-(1,1')-sn-glycerol 3-phosphate <=> Ceramide 1-phosphate + 3-beta-D-Galactosyl-sn-glycerol

84255. R79488
   N-Acylsphingosine + N1-(5-Phospho-alpha-D-ribosyl)-5,6-dimethylbenzimidazole <=> Ceramide 1-phosphate + alpha-Ribazole

84256. R79498
   N-Acylsphingosine + 2-Acyl-1-alkyl-sn-glycero-3-phosphate <=> Ceramide 1-phosphate + 1-Alkyl-2-acylglycerol

84257. R79501
   N-Acylsphingosine + Sphingosine 1-phosphate <=> Sphingosine + Ceramide 1-phosphate

84258. R79504
   N-Acylsphingosine + 3'-Phosphoadenylylselenate <=> Ceramide 1-phosphate + Adenylylselenate

84259. R79505
   N-Acylsphingosine + 3'-CMP <=> Cytidine + Ceramide 1-phosphate

84260. R79507
   N-Acylsphingosine + N-Acetyl-O-demethylpuromycin-5'-phosphate <=> Ceramide 1-phosphate + N-Acetyl-O-demethylpuromycin

84261. R79508
   N-Acylsphingosine + Phosphatidylinositol-3,4,5-trisphosphate <=> Ceramide 1-phosphate + 1-Phosphatidyl-D-myo-inositol 4,5-bisphosphate

84262. R79509
   N-Acylsphingosine + Phosphatidylinositol-3,4,5-trisphosphate <=> Ceramide 1-phosphate + 1-Phosphatidyl-1D-myo-inositol 3,5-bisphosphate

84263. R79514
   N-Acylsphingosine + O-Phospho-4-hydroxy-L-threonine <=> Ceramide 1-phosphate + 4-Hydroxy-L-threonine

84264. R79518
   N-Acylsphingosine + Arbutin 6-phosphate <=> Ceramide 1-phosphate + Arbutin

84265. R79520
   N-Acylsphingosine + Guanosine 3'-phosphate <=> Guanosine + Ceramide 1-phosphate

84266. R79521
   N-Acylsphingosine + 2'-Deoxyinosine 5'-phosphate <=> Ceramide 1-phosphate + Deoxyinosine

84267. R79526
   N-Acylsphingosine + 2-Deoxy-D-glucose 6-phosphate <=> 2-Deoxy-D-glucose + Ceramide 1-phosphate

84268. R79531
   N-Acylsphingosine + 2-Deoxy-5-keto-D-gluconic acid 6-phosphate <=> Ceramide 1-phosphate + 2-Deoxy-5-keto-D-gluconic acid

84269. R79532
   N-Acylsphingosine + Adenosyl cobinamide phosphate <=> Ceramide 1-phosphate + Adenosyl cobinamide

84270. R79560
   N-Acylsphingosine + 1-Deoxy-D-xylulose 5-phosphate <=> Ceramide 1-phosphate + 1-Deoxy-D-xylulose

84271. R79561
   N-Acylsphingosine + Clindamycin phosphate <=> Ceramide 1-phosphate + Clindamycin

84272. R79565
   N-Acylsphingosine + Kanosamine 6-phosphate <=> Ceramide 1-phosphate + Kanosamine

84273. R79569
   N-Acylsphingosine + D-glycero-beta-D-manno-Heptose 1,7-bisphosphate <=> Ceramide 1-phosphate + D-glycero-beta-D-manno-Heptose 7-phosphate

84274. R79570
   N-Acylsphingosine + D-glycero-beta-D-manno-Heptose 1,7-bisphosphate <=> Ceramide 1-phosphate + D-glycero-beta-D-manno-Heptose 1-phosphate

84275. R79571
   N-Acylsphingosine + 2-(alpha-D-Mannosyl)-3-phosphoglycerate <=> Ceramide 1-phosphate + 2(alpha-D-Mannosyl)-D-glycerate

84276. R79573
   N-Acylsphingosine + 1-Phosphatidyl-1D-myo-inositol 3,5-bisphosphate <=> Ceramide 1-phosphate + 1-Phosphatidyl-1D-myo-inositol 3-phosphate

84277. R79577
   N-Acylsphingosine + 2-Acyl-1-(1-alkenyl)-sn-glycero-3-phosphate <=> Ceramide 1-phosphate + 1-Alkenyl-2-acylglycerol

84278. R79580
   N-Acylsphingosine + L-Threonine O-3-phosphate <=> L-Threonine + Ceramide 1-phosphate

84279. R75891
   N-Acetyl-D-glucosamine + L-Threonine O-3-phosphate <=> L-Threonine + N-Acetyl-D-glucosamine 6-phosphate

84280. R76344
   GMP + L-Threonine O-3-phosphate <=> GDP + L-Threonine

84281. R76583
   Glycolate + L-Threonine O-3-phosphate <=> L-Threonine + 2-Phosphoglycolate

84282. R77039
   Diacylglycerol + L-Threonine O-3-phosphate <=> L-Threonine + Phosphatidate

84283. R77249
   Hydroxypyruvate + L-Threonine O-3-phosphate <=> L-Threonine + 3-Phosphonooxypyruvate

84284. R77699
   5'-Phosphomononucleotide + L-Threonine O-3-phosphate <=> L-Threonine + NDP

84285. R78894
   Cellobiose + L-Threonine O-3-phosphate <=> L-Threonine + Maltose 6'-phosphate

84286. R79164
   Ethanolamine + L-Threonine O-3-phosphate <=> L-Threonine + Ethanolamine phosphate

84287. R80841
   dADP + L-Threonine O-3-phosphate <=> dATP + L-Threonine

84288. R80813
   dADP + 2-Acyl-1-alkyl-sn-glycero-3-phosphate <=> dATP + 1-Alkyl-2-acylglycerol

84289. R80814
   dADP + Purine mononucleotide <=> dATP + Nebularine

84290. R80815
   dADP + Sphingosine 1-phosphate <=> dATP + Sphingosine

84291. R80816
   dADP + N-Acetylneuraminate 9-phosphate <=> dATP + N-Acetylneuraminate

84292. R80817
   dADP + 3'-Phosphoadenylylselenate <=> dATP + Adenylylselenate

84293. R80818
   dADP + 3'-CMP <=> dATP + Cytidine

84294. R80819
   dADP + N-Acetyl-O-demethylpuromycin-5'-phosphate <=> dATP + N-Acetyl-O-demethylpuromycin

84295. R80820
   dADP + Phosphatidylinositol-3,4,5-trisphosphate <=> dATP + 1-Phosphatidyl-D-myo-inositol 4,5-bisphosphate

84296. R80821
   dADP + Phosphatidylinositol-3,4,5-trisphosphate <=> dATP + 1-Phosphatidyl-1D-myo-inositol 3,5-bisphosphate

84297. R80822
   dADP + O-Phospho-4-hydroxy-L-threonine <=> dATP + 4-Hydroxy-L-threonine

84298. R80823
   dADP + Arbutin 6-phosphate <=> dATP + Arbutin

84299. R80824
   dADP + Salicin 6-phosphate <=> dATP + Salicin

84300. R81167
   Thymidine + Salicin 6-phosphate <=> dTMP + Salicin

84301. R81298
   dCMP + Salicin <=> Deoxycytidine + Salicin 6-phosphate

84302. R81589
   dCMP + Salicin 6-phosphate <=> dCDP + Salicin

84303. R81801
   L-Sorbose + Salicin 6-phosphate <=> Salicin + Fructose 1-phosphate(pyranose)

84304. R82012
   Pyridoxal + Salicin 6-phosphate <=> Pyridoxal phosphate + Salicin

84305. R82481
   D-Gluconic acid + Salicin 6-phosphate <=> 6-Phospho-D-gluconate + Salicin

84306. R82776
   L-Homoserine + Salicin 6-phosphate <=> O-Phospho-L-homoserine + Salicin

84307. R82971
   N-Acetylneuraminate + Salicin 6-phosphate <=> Salicin + N-Acetylneuraminate 9-phosphate

84308. R83401
   D-Ribulose + Salicin 6-phosphate <=> Salicin + L-Xylulose 1-phosphate

84309. R83750
   Pyridoxine + Salicin 6-phosphate <=> Pyridoxine phosphate + Salicin

84310. R84163
   Sphingosine + Salicin 6-phosphate <=> Salicin + Sphingosine 1-phosphate

84311. R84394
   D-Glucosamine + Salicin 6-phosphate <=> D-Glucosamine 6-phosphate + Salicin

84312. R84600
   Deoxyguanosine + Salicin 6-phosphate <=> dGMP + Salicin

84313. R84797
   Phosphatidylglycerol + Salicin 6-phosphate <=> Salicin + Phosphatidylglycerophosphate

84314. R85160
   all-trans-Undecaprenyl phosphate + Salicin 6-phosphate <=> Salicin + di-trans,poly-cis-Undecaprenyl diphosphate

84315. R85292
   5'-Phosphooligonucleotide + Salicin <=> 5'-Phospho-DNA + Salicin 6-phosphate

84316. R85231
   5'-Phosphooligonucleotide + alpha-D-Ribose 1-phosphate <=> D-Ribose 1,5-bisphosphate + 5'-Phospho-DNA

84317. R82652
   L-Homoserine + D-Ribose 1,5-bisphosphate <=> alpha-D-Ribose 1-phosphate + O-Phospho-L-homoserine

84318. R82851
   N-Acetylneuraminate + D-Ribose 1,5-bisphosphate <=> alpha-D-Ribose 1-phosphate + N-Acetylneuraminate 9-phosphate

84319. R81159
   Thymidine + N-Acetylneuraminate 9-phosphate <=> N-Acetylneuraminate + dTMP

84320. R81238
   dCMP + N-Acetylneuraminate <=> Deoxycytidine + N-Acetylneuraminate 9-phosphate

84321. R81581
   dCMP + N-Acetylneuraminate 9-phosphate <=> N-Acetylneuraminate + dCDP

84322. R81793
   L-Sorbose + N-Acetylneuraminate 9-phosphate <=> N-Acetylneuraminate + Fructose 1-phosphate(pyranose)

84323. R82004
   Pyridoxal + N-Acetylneuraminate 9-phosphate <=> Pyridoxal phosphate + N-Acetylneuraminate

84324. R81910
   Pyridoxal + N-Acyl-D-mannosamine 6-phosphate <=> Pyridoxal phosphate + N-Acyl-D-mannosamine

84325. R81911
   Pyridoxal + alpha,alpha'-Trehalose 6-phosphate <=> Pyridoxal phosphate + alpha,alpha-Trehalose

84326. R81912
   Pyridoxal + [Acetyl-CoA carboxylase] phosphate <=> Pyridoxal phosphate + Tropomyosin

84327. R81914
   Pyridoxal + 3'-Deoxydihydrostreptomycin 6-phosphate <=> Pyridoxal phosphate + 3'-Deoxydihydrostreptomycin

84328. R81916
   Pyridoxal + (Glycerophosphate)n <=> Pyridoxal phosphate + Glycerophosphoglycerol

84329. R81917
   Pyridoxal + D-Ribitol 5-phosphate <=> Pyridoxal phosphate + Xylitol

84330. R81918
   Pyridoxal + D-Glucono-1,5-lactone 6-phosphate <=> Pyridoxal phosphate + D-Glucono-1,5-lactone

84331. R81922
   Pyridoxal + 3'-Ribonucleotide <=> Pyridoxal phosphate + Nucleoside

84332. R81923
   Pyridoxal + Reduced FMN|FMNH2| <=> Pyridoxal phosphate + Reduced riboflavin

84333. R81924
   Pyridoxal + 5-Amino-6-(5'-phospho-D-ribitylamino)uracil <=> Pyridoxal phosphate + 5-Amino-6-(1-D-ribitylamino)uracil

84334. R81925
   Pyridoxal + Dihydrostreptomycin 6,3''-bis-phosphate <=> Pyridoxal phosphate + Dihydrostreptomycin 6-phosphate

84335. R80889
   Adenosine + Dihydrostreptomycin 6,3''-bis-phosphate <=> AMP + Dihydrostreptomycin 6-phosphate

84336. R81076
   Thymidine + Dihydrostreptomycin 6,3''-bis-phosphate <=> dTMP + Dihydrostreptomycin 6-phosphate

84337. R81257
   dCMP + Dihydrostreptomycin 6-phosphate <=> Deoxycytidine + Dihydrostreptomycin 3'alpha,6-bisphosphate

84338. R82235
   Riboflavin + Dihydrostreptomycin 3'alpha,6-bisphosphate <=> FMN + Dihydrostreptomycin 3'alpha-phosphate

84339. R82525
   D-Glycerate + Dihydrostreptomycin 3'alpha,6-bisphosphate <=> 3-Phospho-D-glycerate + Dihydrostreptomycin 3'alpha-phosphate

84340. R79757
   3-Phospho-D-glycerate + Sedoheptulose 1-phosphate <=> D-Glycerate + Sedoheptulose 1,7-bisphosphate

84341. R79758
   3-Phospho-D-glycerate + Betamethasone <=> D-Glycerate + Dexamethasone sodium phosphate

84342. R79759
   3-Phospho-D-glycerate + 2-Deoxy-5-keto-D-gluconic acid <=> D-Glycerate + 2-Deoxy-5-keto-D-gluconic acid 6-phosphate

84343. R79760
   3-Phospho-D-glycerate + D-glycero-beta-D-manno-Heptose 1-phosphate <=> D-Glycerate + D-glycero-beta-D-manno-Heptose 1,7-bisphosphate

84344. R79761
   3-Phospho-D-glycerate + Trichloroethanol <=> D-Glycerate + Triclofos

84345. R79763
   3-Phospho-D-glycerate + 2'-Deoxy-5-hydroxymethylcytidine-5'-diphosphate <=> D-Glycerate + 2'-Deoxy-5-hydroxymethylcytidine-5'-triphosphate

84346. R79764
   3-Phospho-D-glycerate + Kanosamine <=> D-Glycerate + Kanosamine 6-phosphate

84347. R79765
   3-Phospho-D-glycerate + L-Arabinose <=> D-Glycerate + D-Arabinose 5-phosphate

84348. R79766
   3-Phospho-D-glycerate + 2(alpha-D-Mannosyl)-D-glycerate <=> D-Glycerate + 2-(alpha-D-Mannosyl)-3-phosphoglycerate

84349. R79767
   3-Phospho-D-glycerate + 2(alpha-D-Mannosyl)-D-glycerate <=> D-Glycerate + 2-O-(6-Phospho-alpha-mannosyl)-D-glycerate

84350. R76089
   GMP + 2(alpha-D-Mannosyl)-D-glycerate <=> Guanosine + 2-O-(6-Phospho-alpha-mannosyl)-D-glycerate

84351. R76116
   GMP + 2-O-(6-Phospho-alpha-mannosyl)-D-glycerate <=> GDP + 2(alpha-D-Mannosyl)-D-glycerate

84352. R76088
   GMP + 2(alpha-D-Mannosyl)-D-glycerate <=> Guanosine + 2-(alpha-D-Mannosyl)-3-phosphoglycerate

84353. R76015
   GMP + Geraniol <=> Guanosine + Polyprenyl phosphate

84354. R76027
   GMP + N-((R)-Pantothenoyl)-L-cysteine <=> Guanosine + (R)-4'-Phosphopantothenoyl-L-cysteine

84355. R77380
   5'-Phosphomononucleotide + N-((R)-Pantothenoyl)-L-cysteine <=> Nucleoside + (R)-4'-Phosphopantothenoyl-L-cysteine

84356. R77968
   3'-Phosphooligonucleotide + N-((R)-Pantothenoyl)-L-cysteine <=> RNA + (R)-4'-Phosphopantothenoyl-L-cysteine

84357. R80104
   D-Ribulose 5-phosphate + N-((R)-Pantothenoyl)-L-cysteine <=> (R)-4'-Phosphopantothenoyl-L-cysteine + Ribulose

84358. R81306
   dCMP + N-((R)-Pantothenoyl)-L-cysteine <=> Deoxycytidine + (R)-4'-Phosphopantothenoyl-L-cysteine

84359. R84873
   6-Phospho-D-gluconate + N-((R)-Pantothenoyl)-L-cysteine <=> D-Gluconic acid + (R)-4'-Phosphopantothenoyl-L-cysteine

84360. R82374
   D-Gluconic acid + Myosin heavy-chain phosphate <=> 6-Phospho-D-gluconate + Myosin heavy chain

84361. R80876
   Adenosine + Myosin heavy-chain phosphate <=> AMP + Myosin heavy chain

84362. R81048
   Thymidine + Myosin heavy-chain phosphate <=> dTMP + Myosin heavy chain

84363. R81471
   dCMP + Myosin heavy-chain phosphate <=> dCDP + Myosin heavy chain

84364. R81689
   L-Sorbose + Myosin heavy-chain phosphate <=> Myosin heavy chain + Fructose 1-phosphate(pyranose)

84365. R82089
   Isomaltose + 3-O-(alpha-D-Mannosyl)-L-threonyl-[protein] <=> Isomaltotriose + Myosin heavy chain

84366. R82072
   Isomaltose + 13-Sophorosyloxydocosanoic acid <=> Isomaltotriose + 13-beta-D-Glucosyloxydocosanoate

84367. R82079
   Isomaltose + beta-D-Galactosyl-(1->4)-L-rhamnose <=> L-Rhamnose + Isomaltotriose

84368. R82081
   Isomaltose + 2-O-[2-O-(alpha-D-Mannopyranosyl)-alpha-D-glucopyranosyl]-3-phospho-D-glycerate <=> Isomaltotriose + 2-(alpha-D-Mannosyl)-3-phosphoglycerate

84369. R82084
   Isomaltose + Convalloside <=> Isomaltotriose + Convallatoxin

84370. R82086
   Isomaltose + 2'-Deamino-2'-hydroxyparomamine <=> Isomaltotriose + 2-Deoxystreptamine

84371. R82087
   Isomaltose + 3-O-alpha-D-Glucopyranosyl-L-rhamnopyranose <=> L-Rhamnose + Isomaltotriose

84372. R82097
   Isomaltose + Galactosyl-1-alkyl-2-acylglycerol <=> Isomaltotriose + 1-Alkyl-2-acylglycerol

84373. R82099
   Isomaltose + Amylopectin <=> Glycogen + Isomaltotriose

84374. R82100
   Isomaltose + N-Acetyllactosamine <=> N-Acetyl-D-glucosamine + Isomaltotriose

84375. R75892
   N-Acetyl-D-glucosamine + Nicotinic acid adenine dinucleotide phosphate <=> N-Acetyl-D-glucosamine 6-phosphate + Deamino-NAD+

84376. R76142
   GMP + N-Acetyl-D-glucosamine 6-phosphate <=> GDP + N-Acetyl-D-glucosamine

84377. R76397
   Glycolate + N-Acetyl-D-glucosamine 6-phosphate <=> N-Acetyl-D-glucosamine + 2-Phosphoglycolate

84378. R77639
   5'-Phosphomononucleotide + N-Acetyl-D-glucosamine 1-phosphate <=> N-Acetyl-D-glucosamine + NDP

84379. R78510
   Cellobiose + N-Acetyllactosamine <=> N-Acetyl-D-glucosamine + Galactomannan

84380. R78511
   Cellobiose + N-Acetyllactosamine <=> N-Acetyl-D-glucosamine + Panose

84381. R78807
   Cellobiose + Lacto-N-biose <=> N-Acetyl-D-glucosamine + Galactomannan

84382. R78808
   Cellobiose + Lacto-N-biose <=> N-Acetyl-D-glucosamine + Panose

84383. R79098
   Ethanolamine + N-Acetyl-D-glucosamine 1-phosphate <=> N-Acetyl-D-glucosamine + Ethanolamine phosphate

84384. R80923
   Adenosine + N-Acetyl-D-glucosamine 1-phosphate <=> AMP + N-Acetyl-D-glucosamine

84385. R81127
   Thymidine + N-Acetyl-D-glucosamine 1-phosphate <=> N-Acetyl-D-glucosamine + dTMP

84386. R81417
   dCMP + N-Acetyl-D-glucosamine 6-phosphate <=> N-Acetyl-D-glucosamine + dCDP

84387. R81549
   dCMP + N-Acetyl-D-glucosamine 1-phosphate <=> N-Acetyl-D-glucosamine + dCDP

84388. R81764
   L-Sorbose + N-Acetyl-D-glucosamine 1-phosphate <=> N-Acetyl-D-glucosamine + Fructose 1-phosphate(pyranose)

84389. R81975
   Pyridoxal + N-Acetyl-D-glucosamine 1-phosphate <=> Pyridoxal phosphate + N-Acetyl-D-glucosamine

84390. R82173
   Isomaltose + Lacto-N-biose <=> N-Acetyl-D-glucosamine + Isomaltotriose

84391. R82281
   Riboflavin + N-Acetyl-D-glucosamine 1-phosphate <=> FMN + N-Acetyl-D-glucosamine

84392. R82444
   D-Gluconic acid + N-Acetyl-D-glucosamine 1-phosphate <=> N-Acetyl-D-glucosamine + 6-Phospho-D-gluconate

84393. R82574
   D-Glycerate + N-Acetyl-D-glucosamine 1-phosphate <=> N-Acetyl-D-glucosamine + 3-Phospho-D-glycerate

84394. R82737
   L-Homoserine + N-Acetyl-D-glucosamine 1-phosphate <=> N-Acetyl-D-glucosamine + O-Phospho-L-homoserine

84395. R82935
   N-Acetylneuraminate + N-Acetyl-D-glucosamine 1-phosphate <=> N-Acetyl-D-glucosamine + N-Acetylneuraminate 9-phosphate

84396. R83074
   Inosine + N-Acetyl-D-glucosamine 1-phosphate <=> IMP + N-Acetyl-D-glucosamine

84397. R83044
   Inosine + Dihydrostreptomycin 6,3''-bis-phosphate <=> IMP + Dihydrostreptomycin 3''-phosphate

84398. R83045
   Inosine + N-Acetyl-D-glucosamine 1,6-bisphosphate <=> IMP + N-Acetyl-D-glucosamine 6-phosphate

84399. R83046
   Inosine + L-Fucose 1-phosphate <=> IMP + L-Rhamnose

84400. R83047
   Inosine + Uridine 2'-phosphate <=> IMP + Uridine

84401. R83048
   Inosine + ADPribose 2'-phosphate <=> IMP + ADP-ribose

84402. R83050
   Inosine + Cytidine 2'-phosphate <=> IMP + Cytidine

84403. R83055
   Inosine + Shikimate 3-phosphate <=> IMP + Shikimate

84404. R83056
   Inosine + Streptamine phosphate <=> IMP + Streptamine

84405. R83057
   Inosine + (6S)-6beta-Hydroxy-1,4,5,6-tetrahydronicotinamide-adenine dinucleotide phosphate <=> IMP + (6S)-6beta-Hydroxy-1,4,5,6-tetrahydronicotinamide-adenine dinucleotide

84406. R83058
   Inosine + 2,3,2'3'-Tetrakis(3-hydroxytetradecanoyl)-D-glucosaminyl-1,6-beta-D-glucosamine 1,4'-bisphosphate <=> IMP + Lipid A disaccharide

84407. R83060
   Inosine + 3-Phospho-D-erythronate <=> IMP + Threonate

84408. R83062
   Inosine + Nucleoside 2'-phosphate <=> IMP + Nucleoside

84409. R83063
   Inosine + Streptamine 4-phosphate <=> IMP + Streptamine

84410. R83064
   Inosine + 3'-Phosphopolynucleotide <=> tRNA + IMP

84411. R83065
   Inosine + 2'-Phosphoadenylylsulfate <=> IMP + Adenylyl sulfate

84412. R83066
   Inosine + 3-(ADP)-2-phosphoglycerate <=> IMP + 3-(ADP)-glycerate

84413. R83067
   Inosine + Streptomycin 3''-phosphate <=> IMP + Streptomycin

84414. R83068
   Inosine + alpha-D-Xylose 1-phosphate <=> IMP + D-Xylose

84415. R83069
   Inosine + D-Galactosamine 1-phosphate <=> IMP + D-Glucosamine

84416. R83071
   Inosine + alpha-D-Glucose 3-phosphate <=> D-Glucose + IMP

84417. R83072
   Inosine + 2-Deoxystreptamine phospahte <=> IMP + 2-Deoxystreptamine

84418. R83073
   Inosine + Adenosine 2',5'-bisphosphate <=> AMP + IMP

84419. R83075
   Inosine + 2-Deoxystreptamine 4-phosphate <=> IMP + 2-Deoxystreptamine

84420. R83076
   Inosine + S-Methyl-5-thio-D-ribose 1-phosphate <=> IMP + 5-Methylthio-D-ribose

84421. R83077
   Inosine + Dihydrostreptomycin 3''-phosphate <=> IMP + Dihydrostreptomycin

84422. R83080
   Inosine + 1D-myo-Inositol 1,3,4,6-tetrakisphosphate <=> IMP + 1D-myo-Inositol 1,3,4-trisphosphate

84423. R82748
   L-Homoserine + 1D-myo-Inositol 1,3,4,6-tetrakisphosphate <=> O-Phospho-L-homoserine + 1D-myo-Inositol 1,3,4-trisphosphate

84424. R82866
   N-Acetylneuraminate + 1D-myo-Inositol 3,4,5,6-tetrakisphosphate <=> 1D-myo-Inositol 1,3,4-trisphosphate + N-Acetylneuraminate 9-phosphate

84425. R82880
   N-Acetylneuraminate + 1D-myo-Inositol 1,3,4,5-tetrakisphosphate <=> 1D-myo-Inositol 1,3,4-trisphosphate + N-Acetylneuraminate 9-phosphate

84426. R82946
   N-Acetylneuraminate + 1D-myo-Inositol 1,3,4,6-tetrakisphosphate <=> 1D-myo-Inositol 1,3,4-trisphosphate + N-Acetylneuraminate 9-phosphate

84427. R83290
   D-Ribulose + 1D-myo-Inositol 3,4,5,6-tetrakisphosphate <=> 1D-myo-Inositol 1,3,4-trisphosphate + L-Xylulose 1-phosphate

84428. R83304
   D-Ribulose + 1D-myo-Inositol 1,3,4,5-tetrakisphosphate <=> 1D-myo-Inositol 1,3,4-trisphosphate + L-Xylulose 1-phosphate

84429. R83308
   D-Ribulose + 1D-myo-Inositol 1,3,4-trisphosphate <=> 1D-myo-Inositol 1,4-bisphosphate + L-Xylulose 1-phosphate

84430. R83595
   Pyridoxine + 1D-myo-Inositol 1,3,4-trisphosphate <=> Pyridoxine phosphate + 1D-myo-Inositol 1,4-bisphosphate

84431. R84016
   Sphingosine + 1D-myo-Inositol 1,3,4-trisphosphate <=> 1D-myo-Inositol 1,4-bisphosphate + Sphingosine 1-phosphate

84432. R84307
   D-Glucosamine + 1D-myo-Inositol 1,3,4-trisphosphate <=> D-Glucosamine 6-phosphate + 1D-myo-Inositol 1,4-bisphosphate

84433. R84508
   Deoxyguanosine + 1D-myo-Inositol 1,3,4-trisphosphate <=> dGMP + 1D-myo-Inositol 1,4-bisphosphate

84434. R84707
   Phosphatidylglycerol + 1D-myo-Inositol 1,3,4-trisphosphate <=> 1D-myo-Inositol 1,4-bisphosphate + Phosphatidylglycerophosphate

84435. R85040
   all-trans-Undecaprenyl phosphate + 1D-myo-Inositol 1,3,4-trisphosphate <=> 1D-myo-Inositol 1,4-bisphosphate + di-trans,poly-cis-Undecaprenyl diphosphate

84436. R85991
   dAMP + 1D-myo-Inositol 1,3,4-trisphosphate <=> dADP + 1D-myo-Inositol 1,4-bisphosphate

84437. R86234
   dGDP + 1D-myo-Inositol 1,3,4-trisphosphate <=> dGTP + 1D-myo-Inositol 1,4-bisphosphate

84438. R86532
   dGMP + 1D-myo-Inositol 1,3,4-trisphosphate <=> dGDP + 1D-myo-Inositol 1,4-bisphosphate

84439. R86773
   dTDP + 1D-myo-Inositol 1,3,4-trisphosphate <=> dTTP + 1D-myo-Inositol 1,4-bisphosphate

84440. R87069
   dTMP + 1D-myo-Inositol 1,3,4-trisphosphate <=> dTDP + 1D-myo-Inositol 1,4-bisphosphate

84441. R87460
   dUMP + 1D-myo-Inositol 1,3,4-trisphosphate <=> 1D-myo-Inositol 1,4-bisphosphate + dUDP

84442. R87854
   Thiamine + 1D-myo-Inositol 1,4-bisphosphate <=> Thiamin monophosphate + Inositol 1-phosphate

84443. R87925
   Thiamine + D-myo-Inositol 1,3-bisphosphate <=> Thiamin monophosphate + Inositol 1-phosphate

84444. R87926
   Thiamine + D-myo-Inositol 3,4-bisphosphate <=> Thiamin monophosphate + Inositol 1-phosphate

84445. R88074
   Xylitol + 1D-myo-Inositol 1,4-bisphosphate <=> D-Ribitol 5-phosphate + Inositol 1-phosphate

84446. R88124
   Xylitol + D-myo-Inositol 1,3-bisphosphate <=> D-Ribitol 5-phosphate + Inositol 1-phosphate

84447. R88125
   Xylitol + D-myo-Inositol 3,4-bisphosphate <=> D-Ribitol 5-phosphate + Inositol 1-phosphate

84448. R88271
   Dolichol + D-myo-Inositol 1,3-bisphosphate <=> Dolichyl phosphate + Inositol 1-phosphate

84449. R88272
   Dolichol + D-myo-Inositol 3,4-bisphosphate <=> Dolichyl phosphate + Inositol 1-phosphate

84450. R88342
   Guanosine + 1D-myo-Inositol 1,4-bisphosphate <=> GMP + Inositol 1-phosphate

84451. R88376
   Guanosine + D-myo-Inositol 1,3-bisphosphate <=> GMP + Inositol 1-phosphate

84452. R88377
   Guanosine + D-myo-Inositol 3,4-bisphosphate <=> GMP + Inositol 1-phosphate

84453. R88536
   Mannitol + 1D-myo-Inositol 1,4-bisphosphate <=> D-Mannitol 1-phosphate + Inositol 1-phosphate

84454. R88607
   Mannitol + D-myo-Inositol 1,3-bisphosphate <=> D-Mannitol 1-phosphate + Inositol 1-phosphate

84455. R88608
   Mannitol + D-myo-Inositol 3,4-bisphosphate <=> D-Mannitol 1-phosphate + Inositol 1-phosphate

84456. R88914
   Phosphatidate + 1D-myo-Inositol 1,4-bisphosphate <=> Inositol 1-phosphate + 1,2-Diacyl-sn-glycerol 3-diphosphate

84457. R88971
   Phosphatidate + D-myo-Inositol 1,3-bisphosphate <=> Inositol 1-phosphate + 1,2-Diacyl-sn-glycerol 3-diphosphate

84458. R88972
   Phosphatidate + D-myo-Inositol 3,4-bisphosphate <=> Inositol 1-phosphate + 1,2-Diacyl-sn-glycerol 3-diphosphate

84459. R89126
   (R)-Mevalonate + 1D-myo-Inositol 1,4-bisphosphate <=> (R)-5-Phosphomevalonate + Inositol 1-phosphate

84460. R89190
   (R)-Mevalonate + D-myo-Inositol 1,3-bisphosphate <=> (R)-5-Phosphomevalonate + Inositol 1-phosphate

84461. R89191
   (R)-Mevalonate + D-myo-Inositol 3,4-bisphosphate <=> (R)-5-Phosphomevalonate + Inositol 1-phosphate

84462. R89525
   Double-stranded DNA + 1D-myo-Inositol 1,4-bisphosphate <=> DNA + Inositol 1-phosphate + 5'-Phospho-DNA

84463. R89581
   Double-stranded DNA + D-myo-Inositol 1,3-bisphosphate <=> DNA + Inositol 1-phosphate + 5'-Phospho-DNA

84464. R89582
   Double-stranded DNA + D-myo-Inositol 3,4-bisphosphate <=> DNA + Inositol 1-phosphate + 5'-Phospho-DNA

84465. R90040
   trans,trans-Farnesyl diphosphate + 1D-myo-Inositol 1,4-bisphosphate <=> Inositol 1-phosphate + Farnesyl triphosphate

84466. R90097
   trans,trans-Farnesyl diphosphate + D-myo-Inositol 1,3-bisphosphate <=> Inositol 1-phosphate + Farnesyl triphosphate

84467. R90098
   trans,trans-Farnesyl diphosphate + D-myo-Inositol 3,4-bisphosphate <=> Inositol 1-phosphate + Farnesyl triphosphate

84468. R90278
   NDP + 1D-myo-Inositol 1,4-bisphosphate <=> Nucleoside triphosphate + Inositol 1-phosphate

84469. R90335
   NDP + D-myo-Inositol 1,3-bisphosphate <=> Nucleoside triphosphate + Inositol 1-phosphate

84470. R90336
   NDP + D-myo-Inositol 3,4-bisphosphate <=> Nucleoside triphosphate + Inositol 1-phosphate

84471. R90627
   Cytidine + 1D-myo-Inositol 1,4-bisphosphate <=> CMP + Inositol 1-phosphate

84472. R90659
   Cytidine + D-myo-Inositol 1,3-bisphosphate <=> CMP + Inositol 1-phosphate

84473. R90660
   Cytidine + D-myo-Inositol 3,4-bisphosphate <=> CMP + Inositol 1-phosphate

84474. R91115
   Erythritol + 1D-myo-Inositol 1,4-bisphosphate <=> Inositol 1-phosphate + D-Erythritol 4-phosphate

84475. R91162
   Erythritol + D-myo-Inositol 1,3-bisphosphate <=> Inositol 1-phosphate + D-Erythritol 4-phosphate

84476. R91163
   Erythritol + D-myo-Inositol 3,4-bisphosphate <=> Inositol 1-phosphate + D-Erythritol 4-phosphate

84477. R91301
   (R)-Pantoate + 1D-myo-Inositol 1,4-bisphosphate <=> Inositol 1-phosphate + (R)-4-Phosphopantoate

84478. R91357
   (R)-Pantoate + D-myo-Inositol 1,3-bisphosphate <=> Inositol 1-phosphate + (R)-4-Phosphopantoate

84479. R91358
   (R)-Pantoate + D-myo-Inositol 3,4-bisphosphate <=> Inositol 1-phosphate + (R)-4-Phosphopantoate

84480. R91469
   Deoxyuridine + 1D-myo-Inositol 1,4-bisphosphate <=> dUMP + Inositol 1-phosphate

84481. R91503
   Deoxyuridine + D-myo-Inositol 1,3-bisphosphate <=> dUMP + Inositol 1-phosphate

84482. R91504
   Deoxyuridine + D-myo-Inositol 3,4-bisphosphate <=> dUMP + Inositol 1-phosphate

84483. R91607
   Pyridoxamine + 1D-myo-Inositol 1,4-bisphosphate <=> Pyridoxamine phosphate + Inositol 1-phosphate

84484. R91663
   Pyridoxamine + D-myo-Inositol 1,3-bisphosphate <=> Pyridoxamine phosphate + Inositol 1-phosphate

84485. R91664
   Pyridoxamine + D-myo-Inositol 3,4-bisphosphate <=> Pyridoxamine phosphate + Inositol 1-phosphate

84486. R91785
   Deoxyadenosine + 1D-myo-Inositol 1,4-bisphosphate <=> dAMP + Inositol 1-phosphate

84487. R91816
   Deoxyadenosine + D-myo-Inositol 1,3-bisphosphate <=> dAMP + Inositol 1-phosphate

84488. R91817
   Deoxyadenosine + D-myo-Inositol 3,4-bisphosphate <=> dAMP + Inositol 1-phosphate

84489. R91917
   D-Glyceraldehyde + 1D-myo-Inositol 1,4-bisphosphate <=> D-Glyceraldehyde 3-phosphate + Inositol 1-phosphate

84490. R91973
   D-Glyceraldehyde + D-myo-Inositol 1,3-bisphosphate <=> D-Glyceraldehyde 3-phosphate + Inositol 1-phosphate

84491. R91974
   D-Glyceraldehyde + D-myo-Inositol 3,4-bisphosphate <=> D-Glyceraldehyde 3-phosphate + Inositol 1-phosphate

84492. R92101
   Propane-1,2-diol + Inositol 1-phosphate <=> myo-Inositol + Propane-1,2-diol 1-phosphate

84493. R92295
   2-Deoxy-D-glucose + Inositol 1-phosphate <=> myo-Inositol + 2-Deoxy-D-glucose 6-phosphate

84494. R92555
   N-Acylneuraminate + Inositol 1-phosphate <=> myo-Inositol + N-Acylneuraminate 9-phosphate

84495. R83257
   D-Ribulose + N-Acylneuraminate 9-phosphate <=> N-Acylneuraminate + L-Xylulose 1-phosphate

84496. R77310
   5'-Phosphomononucleotide + D-Ribulose <=> Nucleoside + L-Xylulose 1-phosphate

84497. R77824
   3'-Phosphooligonucleotide + D-Ribulose <=> RNA + L-Xylulose 1-phosphate

84498. R77813
   3'-Phosphooligonucleotide + Erythritol <=> RNA + D-Erythritol 4-phosphate

84499. R77305
   5'-Phosphomononucleotide + Erythritol <=> Nucleoside + D-Erythritol 4-phosphate

84500. R77621
   5'-Phosphomononucleotide + D-Erythritol 4-phosphate <=> NDP + Erythritol

84501. R77532
   5'-Phosphomononucleotide + alpha-D-Glucose 1,6-bisphosphate <=> D-Glucose 6-phosphate + NDP

84502. R77564
   5'-Phosphomononucleotide + N-Acyl-D-mannosamine 6-phosphate <=> NDP + N-Acyl-D-mannosamine

84503. R77565
   5'-Phosphomononucleotide + alpha,alpha'-Trehalose 6-phosphate <=> NDP + alpha,alpha-Trehalose

84504. R77573
   5'-Phosphomononucleotide + D-Ribitol 5-phosphate <=> Xylitol + NDP

84505. R79023
   Ethanolamine + CDP-ribitol <=> Xylitol + CDP-ethanolamine

84506. R81069
   Thymidine + D-Ribitol 5-phosphate <=> dTMP + Xylitol

84507. R81037
   Thymidine + 2,3-Bisphospho-D-glycerate <=> dTMP + 2-Phospho-D-glycerate

84508. R81044
   Thymidine + dCMP <=> dTMP + Deoxycytidine

84509. R81050
   Thymidine + Adenosine 2'-phosphate <=> Adenosine + dTMP

84510. R80859
   Adenosine + Streptidine 6-phosphate <=> AMP + Streptidine

84511. R74303
   Glycerol + Streptidine 6-phosphate <=> sn-Glycerol 3-phosphate + Streptidine

84512. R76172
   GMP + Streptidine 6-phosphate <=> GDP + Streptidine

84513. R76422
   Glycolate + Streptidine 6-phosphate <=> Streptidine + 2-Phosphoglycolate

84514. R81447
   dCMP + Streptidine 6-phosphate <=> dCDP + Streptidine

84515. R80615
   dADP + Deoxycytidine <=> Deoxyadenosine + dCDP

84516. R80611
   dADP + dCMP <=> dCTP + Deoxyadenosine

84517. R80379
   Nucleoside triphosphate + Deoxycytidine <=> dCTP + Nucleoside

84518. R81282
   dCMP + dCDP <=> dCTP + Deoxycytidine

84519. R81405
   dCMP + N7-Methylguanosine 5'-diphosphate <=> dCTP + N7-Methylguanosine

84520. R81132
   Thymidine + 7-Methylguanosine 5'-phosphate <=> dTMP + N7-Methylguanosine

84521. R81205
   dCMP + N7-Methylguanosine <=> Deoxycytidine + 7-Methylguanosine 5'-phosphate

84522. R81333
   dCMP + 7-Methylguanosine 5'-phosphate <=> Deoxycytidine + N7-Methylguanosine 5'-diphosphate

84523. R84439
   Deoxyguanosine + N7-Methylguanosine 5'-diphosphate <=> dGDP + N7-Methylguanosine

84524. R81554
   dCMP + 7-Methylguanosine 5'-phosphate <=> dCDP + N7-Methylguanosine

84525. R81769
   L-Sorbose + 7-Methylguanosine 5'-phosphate <=> Fructose 1-phosphate(pyranose) + N7-Methylguanosine

84526. R81980
   Pyridoxal + 7-Methylguanosine 5'-phosphate <=> Pyridoxal phosphate + N7-Methylguanosine

84527. R82449
   D-Gluconic acid + 7-Methylguanosine 5'-phosphate <=> 6-Phospho-D-gluconate + N7-Methylguanosine

84528. R82742
   L-Homoserine + 7-Methylguanosine 5'-phosphate <=> O-Phospho-L-homoserine + N7-Methylguanosine

84529. R82940
   N-Acetylneuraminate + 7-Methylguanosine 5'-phosphate <=> N-Acetylneuraminate 9-phosphate + N7-Methylguanosine

84530. R83369
   D-Ribulose + 7-Methylguanosine 5'-phosphate <=> L-Xylulose 1-phosphate + N7-Methylguanosine

84531. R83686
   Pyridoxine + 7-Methylguanosine 5'-phosphate <=> Pyridoxine phosphate + N7-Methylguanosine

84532. R84100
   Sphingosine + 7-Methylguanosine 5'-phosphate <=> Sphingosine 1-phosphate + N7-Methylguanosine

84533. R84364
   D-Glucosamine + 7-Methylguanosine 5'-phosphate <=> D-Glucosamine 6-phosphate + N7-Methylguanosine

84534. R84567
   Deoxyguanosine + 7-Methylguanosine 5'-phosphate <=> dGMP + N7-Methylguanosine

84535. R84765
   Phosphatidylglycerol + 7-Methylguanosine 5'-phosphate <=> Phosphatidylglycerophosphate + N7-Methylguanosine

84536. R85114
   all-trans-Undecaprenyl phosphate + 7-Methylguanosine 5'-phosphate <=> di-trans,poly-cis-Undecaprenyl diphosphate + N7-Methylguanosine

84537. R85471
   D-Fructose 1,6-bisphosphate + N7-Methylguanosine <=> D-Fructose 1-phosphate + 7-Methylguanosine 5'-phosphate

84538. R84882
   6-Phospho-D-gluconate + 7-Methylguanosine 5'-phosphate <=> D-Gluconic acid + N7-Methylguanosine 5'-diphosphate

84539. R85330
   5'-Phosphooligonucleotide + 7-Methylguanosine 5'-phosphate <=> 5'-Phospho-DNA + N7-Methylguanosine 5'-diphosphate

84540. R85437
   D-Glucosamine 6-phosphate + 7-Methylguanosine 5'-phosphate <=> D-Glucosamine + N7-Methylguanosine 5'-diphosphate

84541. R85585
   D-Fructose 1,6-bisphosphate + 7-Methylguanosine 5'-phosphate <=> D-Fructose 1-phosphate + N7-Methylguanosine 5'-diphosphate